Amino acids and related molecules in an organism or community that the file does not name
Subsystem of SRR9275455.asm1 (Gibbons-Lab/2021_microbiome_course_data), a genome-scale metabolic model of an organism or community that the file does not name. It holds 16 reactions and 10 genes.
The model file names no subsystems; reactions are grouped by the subsystem or pathway that their identifiers have in BiGG, VMH, KEGG or MetaCyc, so a group may be only a fragment of its pathway.

- Acetyl-CoA + H2O + 2,3,4,5-Tetrahydrodipicolinate <-> N Acetyl L 2 amino 6 oxopimelate + CoA in the cytosol. Tetrahydrodipicolinate acetyltransferase (EC 2.3.1.-, 2.3.1.89), no gene assigned. Rhea 13085, 13086; KEGG R04364; MetaNetX MNXR95864.
- N Acetyl L 2 amino 6 oxopimelate + L-Glutamate -> N6 Acetyl LL 2 6 diaminopimelate + 2-Oxoglutarate in the cytosol. Acetyl L L diaminopimelate aminotransferase, encoded by k141_0_20. MetaNetX MNXR95903.
- N6 Acetyl LL 2 6 diaminopimelate + H2O <-> LL-2,6-Diaminoheptanedioate + Acetate in the cytosol. N6 acetyl LL 2 6 diaminoheptanedioate amidohydrolase, no gene assigned. MetaNetX MNXR95477.
- (R)-2,3-Dihydroxy-3-methylpentanoate -> R 2 Oxo 3 methylpentanoate + H2O in the cytosol. Dihydroxy acid dehydratase  2 3 dihydroxy 3 methylpentanoate, encoded by k141_31_6. MetaNetX MNXR97360.
- H2O + L-Isoleucine + NAD+ <-> R 2 Oxo 3 methylpentanoate + H+ + NADH + Ammonium in the cytosol. Isoleucine dehydrogenase (EC 1.4.1.20, 1.4.1.9), no gene assigned. MetaNetX MNXR100816.
- L-Glutamine + 5-[(5-phospho-1-deoxyribulos-1-ylamino)methylideneamino]-1-(5-phosphoribosyl)imidazole-4-carboxamide -> 5-Amino-1-(5-Phospho-D-ribosyl)imidazole-4-carboxamide + D-erythro-1-(Imidazol-4-yl)glycerol 3-phosphate + L-Glutamate + H+ in the cytosol. Imidazole glycerol 3 phosphate synthase (EC 2.4.2.-, 4.1.3.-), encoded by k141_13_26 or (k141_13_26 and k141_4_38). Rhea 24793, 24794; KEGG R04558; MetaNetX MNXR100811.
- D-erythro-1-(Imidazol-4-yl)glycerol 3-phosphate -> H2O + 3-(Imidazol-4-yl)-2-oxopropyl phosphate in the cytosol. Imidazoleglycerol phosphate dehydratase (EC 4.2.1.19), encoded by k141_4_40. Rhea 11040, 11041; KEGG R03457; MetaNetX MNXR100813.
- N2-Acetyl-L-ornithine + L-Glutamate <-> N-Acetyl-L-glutamate + L Ornithine in the cytosol. Ornithine transacetylase (EC 2.3.1.35), encoded by k141_39_94. Rhea 15349, 15350; KEGG R02282; MetaNetX MNXR102221.
- Carbamoyl phosphate + L Ornithine <-> L-Citrulline + H+ + Phosphate in the cytosol. Ornithine carbamoyltransferase (EC 2.1.3.3), encoded by k141_39_97. Rhea 19513, 19514; KEGG R01398; MetaNetX MNXR102137.
- L Methionine S oxide + Reduced thioredoxin -> H2O + L-Methionine + Oxidized thioredoxin in the cytosol. L methionine S oxide reductase  trdrd (EC 1.8.4.13, 1.8.4.14), encoded by k141_10_6. KEGG R02025; MetaNetX MNXR101484.
- Hydrogen peroxide + L-Methionine -> H2O + L methionine R oxide in the cytosol. L methionine R oxide  H2O2, encoded by k141_10_6. MetaNetX MNXR101486.
- L methionine R oxide + Reduced thioredoxin -> H2O + L-Methionine + Oxidized thioredoxin in the cytosol. L methionine R oxide reductase  trdrd, encoded by k141_10_6. MetaNetX MNXR101485.
- H2O + 1-(5-Phosphoribosyl)-AMP -> 1-(5-Phosphoribosyl)-5-[(5-phosphoribosylamino)methylideneamino]imidazole-4-carboxamide in the cytosol. Phosphoribosyl AMP cyclohydrolase (EC 3.5.4.19), encoded by k141_13_27. Rhea 20049, 20050; KEGG R04037; MetaNetX MNXR103154.
- L-Cysteate + H+ -> CO2 + Taurine in the cytosol. Sulfinoalanine decarboxylase (EC 4.1.1.15, 4.1.1.29), no gene assigned. Rhea 25221, 25222; KEGG R01682; MetaNetX MNXR101032.
- Methanethiol + O-Succinyl-L-homoserine -> H+ + L-Methionine + Succinate in the cytosol. O succinylhomoserine lyase  methanethiol (EC 4.2.99.9), encoded by k141_31_109. MetaNetX MNXR104383.
- L-Cysteine + H2O -> Hydrogen sulfide + Ammonium + Pyruvate in the cytosol. Tryptophanase  L cysteine (EC 4.4.1.1, 4.4.1.28, 4.4.1.8), encoded by k141_31_109. Rhea 24931, 24932; KEGG R00782; MetaNetX MNXR96994.